KBase model GCF_000008805.1, a genome-scale metabolic model of Neisseria meningitidis MC58: subsystems with one or two reactions
The model file names no subsystems; reactions are grouped by the subsystem or pathway that their identifiers have in BiGG, VMH, KEGG or MetaCyc, so a group may be only a fragment of its pathway.

Cysteine Metabolism
- H2O + ATP + GTP + Sulfate <-> Phosphate + PPi + GDP + H+ + APS in the cytosol. Sulfate adenyltransferase, encoded by NMB1154 and NMB1192 and NMB1153 and NMB1191.
- H2S2O3 + O-Acetyl-L-serine + trdrd -> Acetate + H+ + Sulfite + L-Cysteine + trdox in the cytosol. O3-acetyl-L-serine:thiosulfate 2-amino-2-carboxyethyltransferase (reducing, L-cysteine-forming) (EC 2.5.1.47, 2.5.1.49), encoded by NMB0763.

S-adenosyl-L-methionine cycle I
- S-Ribosylhomocysteine -> Homocysteine + 4-5-dihydroxy-2-3-pentanedione in the cytosol. S-ribosylhomocysteine lyase (EC 4.4.1.21), encoded by NMB1981.

superpathway of (Kdo)2-lipid A biosynthesis
- D-Arabinose5-phosphate <-> D-Ribulose5-phosphate in the cytosol. D-arabinose-5-phosphate aldose-ketose-isomerase (EC 5.3.1.13), encoded by NMB0352.

(aminomethyl)phosphonate degradation
- H2O + PPi -> 2 Phosphate + H+ in the cytosol. diphosphate phosphohydrolase (EC 3.6.1.1), encoded by NMB0641.

Lipid A-core biosynthesis (E. coli K-12)
- 3 H+ + kdo2-lipid a + ADP-L-glycero-D-manno-heptose <-> ADP + heptosyl-kdo2-lipidA in the cytosol. heptosyltransferase I (LPS core synthesis) (EC 2.4.-.-), encoded by NMB2156.
- ADP-L-glycero-D-manno-heptose + heptosyl-kdo2-lipidA <-> ADP + heptosyl-heptosyl-kdo2-lipidA in the cytosol. heptosyltransferase II (LPS core synthesis) (EC 2.-.-.-), encoded by NMB1527.

Taurine and hypotaurine metabolism
- ATP + Acetate <-> ADP + Acetylphosphate in the cytosol. ATP:acetate phosphotransferase (EC 2.7.2.1, 2.7.2.15), encoded by NMB0435 and NMB1518.
- Phosphate + Acetyl-CoA <-> CoA + Acetylphosphate in the cytosol. acetyl-CoA:phosphate acetyltransferase (EC 2.3.1.8), encoded by NMB0631.

Transport, Vacuolar
- H2O [cytosol] -> H2O [extracellular space]. H2Ot5, no gene assigned.

Inositol phosphate metabolism
- H2O + Inositol 1-phosphate -> Phosphate + L-Inositol in the cytosol. 1D-myo-Inositol 1-phosphate phosphohydrolase (EC 3.1.3.25), encoded by NMB1924 and NMB1347.
- H2O + Inositol 4-phosphate -> Phosphate + L-Inositol in the cytosol. 1D-myo-Inositol 4-phosphate phosphohydrolase (EC 3.1.3.25), encoded by NMB1924 and NMB1347.

Purine and Pyrimidine Biosynthesis
- S-Dihydroorotate + Menaquinone 8 -> Orotate + Menaquinol 8 in the cytosol. dihydroorotic acid (menaquinone-8) (EC 1.3.3.1), encoded by NMB0221.

Methane metabolism
- H2O + D-fructose-1,6-bisphosphate -> Phosphate + D-fructose-6-phosphate in the cytosol. D-Fructose-1,6-bisphosphate 1-phosphohydrolase (EC 3.1.3.11), encoded by NMB1060.
- D-fructose-1,6-bisphosphate <-> Glycerone-phosphate + Glyceraldehyde3-phosphate in the cytosol. D-fructose-1,6-bisphosphate D-glyceraldehyde-3-phosphate-lyase (glycerone-phosphate-forming) (EC 4.1.2.13), encoded by NMB1869.

Cyanoamino acid metabolism
- L-Glutamate + L-3-Cyanoalanine <-> H2O + gamma-Glutamyl-beta-cyanoalanine in the cytosol. (5-Glutamyl)-peptide:amino-acid 5-glutamyltransferase (EC 2.3.2.2), encoded by NMB1057.

Nitrogen metabolism
- H2O + NO + Oxidized azurin <-> 2 H+ + Nitrite + Reduced azurin in the cytosol. nitric-oxide:oxidized azurin oxidoreductase (EC 1.7.2.1), encoded by NMB1623.
- H+ + H2CO3 <-> H2O + CO2 in the cytosol. carbonate hydro-lyase (carbon-dioxide-forming) (EC 4.2.1.1), encoded by NMB2025.

Teichoic acid biosynthesis
- Isopentenyldiphosphate + all-trans-Hexaprenyl diphosphate -> PPi + H+ + all-trans-Heptaprenyl diphosphate in the cytosol. trans-hexaprenyltranstransferase (EC 2.5.1.-, 2.5.1.30), encoded by NMB0326.

superpathway of phospholipid biosynthesis I (bacteria)
- Glycerol-3-phosphate + strcoa -> CoA + 1-octadecanoyl-sn-glycerol 3-phosphate in the cytosol. acyl-CoA:sn-glycerol-3-phosphate 1-O-acyltransferase (EC 2.3.1.15), encoded by NMB1913 and NMB1062.

Carbon fixation in photosynthetic organisms
- Sedoheptulose 1,7-bisphosphate <-> Glycerone-phosphate + D-Erythrose4-phosphate in the cytosol. Sedoheptulose 1,7-bisphosphate D-glyceraldehyde-3-phosphate-lyase (EC 4.1.2.-, 4.1.2.13), encoded by NMB1869.
- D-fructose-6-phosphate + Glyceraldehyde3-phosphate <-> D-Xylulose5-phosphate + D-Erythrose4-phosphate in the cytosol. D-Fructose 6-phosphate:D-glyceraldehyde-3-phosphate glycolaldehyde transferase (EC 2.2.1.1), encoded by NMB1457.

Peptidoglycan Metabolism
- ATP + NH3 + Undecaprenyl-diphospho-N-acetylmuramoyl-(N-acetylglucosamine)-L-alanyl-D-glutamyl-L-lysyl-D-alanyl-D-alanine -> ADP + Phosphate + H+ + Undecaprenyl-diphospho-N-acetylmuramoyl-(N-acetylglucosamine)-L-alanyl-D-glutaminyl-L-lysyl-D-alanyl-D-alanine in the cytosol. Undecaprenyl-diphospho-N-acetylmuramoyl-(N-acetylglucosamine)- (EC 6.3.1.2), encoded by NMB0359.

Transport, Outer Membrane Porin
- fe3 [extracellular space] -> fe3 [cytosol]. FE3t4, encoded by NMB0036 and NMB0035.

Pentose and glucuronate interconversions
- UTP + Glucose-1-phosphate <-> PPi + UDP-glucose in the cytosol. UTP:alpha-D-glucose-1-phosphate uridylyltransferase (EC 2.7.7.9), encoded by NMB0638.

1,3-propanediol biosynthesis (engineered)
- D-Glucose [extracellular space] + H+ [extracellular space] <-> D-Glucose [cytosol] + H+ [cytosol]. D-glucose transport in via proton symport, encoded by NMB0535.

Butanoate metabolism
- NAD + BDOH <-> NADH + H+ + ACTN in the cytosol. (R,R)-Butane-2,3-diol:NAD+ oxidoreductase (EC 1.1.1.4), encoded by NMB0604.
- ATP + CoA + Acetoacetate -> PPi + AMP + H+ + Acetoacetyl-CoA in the cytosol. Acetoacetate:CoA ligase (AMP-forming) (EC 6.2.1.16), encoded by NMB1555 and NMB1276.

superoxide radicals degradation
- 2 H+ + 2 O2- -> O2 + H2O2 in the cytosol. Superoxide:superoxide oxidoreductase (EC 1.15.1.1), encoded by NMB0884 or NMB1398.

superpathway of chorismate metabolism
- H2O + GTP -> Formate + H+ + 7,8-Dihydroneopterin 3'-triphosphate in the cytosol. GTP 7,8-8,9-dihydrolase (EC 3.5.4.16), encoded by NMB0803.
- 1-4-Dihydroxy-2-naphthoate + Farnesylfarnesylgeraniol -> CO2 + PPi + 2-Demethylmenaquinol 8 in the cytosol. 1,4-dihydroxy-2-naphthoate octaprenyltransferase (EC 2.5.1.74), no gene assigned.

TCA cycle VII (acetate-producers)
- L-Malate + Ubiquinone-8 -> Oxaloacetate + Ubiquinol-8 in the cytosol. FAD-dependent malate dehydrogenase (EC 1.1.5.4, 1.1.99.16), encoded by NMB2096.

Lysine degradation
- 2-Oxo-6-aminocaproate -> H2O + H+ + delta1-Piperideine-2-carboxylate in the cytosol. 6-Amino-2-oxohexanoate cyclation, no gene assigned.
- NADH + H+ + Crotonyl-CoA -> NAD + Butyryl-CoA in the cytosol. Butanoyl-CoA:(acceptor) 2,3-oxidoreductase (EC 1.3.1.44, 1.3.8.1), encoded by NMB0994.

Galactose metabolism
- UDP-glucose <-> UDP-galactose in the cytosol. UDPglucose 4-epimerase (EC 5.1.3.2), encoded by NMB0064.

Oxidoreduction of electron transfer metabolites
- NADH [cytosol] + 4.5 H+ [cytosol] + Ubiquinone-8 [cytosol] <-> NAD [cytosol] + 3.5 H+ [extracellular space] + Ubiquinol-8 [cytosol]. NADH dehydrogenase (ubiquinone-8 & 3.5 protons) (EC 1.6.5.3), encoded by NMB0246 and NMB0243 and NMB0245 and NMB0254 and NMB0250 and NMB0258 and NMB0249 and NMB0257 and NMB0241 and NMB0251 and NMB0253 and NMB0242 and NMB0259 and NMB0244.

Glyoxylate and dicarboxylate metabolism
- 2 H2O2 -> 2 H2O + O2 in the cytosol. hydrogen-peroxide:hydrogen-peroxide oxidoreductase (EC 1.11.1.21, 1.11.1.6), encoded by NMB0216.
- 4-Hydroxy-2-oxoglutarate <-> Pyruvate + Glyoxalate in the cytosol. 4-hydroxy-2-oxoglutarate glyoxylate-lyase (pyruvate-forming) (EC 4.1.3.16, 4.1.3.42), encoded by NMB1394.

rubber biosynthesis
- Isopentenyldiphosphate + Farnesyldiphosphate -> PPi + H+ + trans,trans,cis-Geranylgeranyl diphosphate in the cytosol. Farnesyl diphosphate:Isopentenyl diphosphate farnesyl cistransferase (EC 2.5.1.-), encoded by NMB0186.

Alanine and Aspartate Metabolism
- H2O + FAD + H+ + D-Alanine <-> NH3 + Pyruvate + FADH2 in the cytosol. D-Amino acid dehydrogenase (EC 1.4.99.1), encoded by NMB0176.

Fructose and mannose metabolism
- D-fructose-1-phosphate <-> Glycerone-phosphate + D-Glyceraldehyde in the cytosol. D-Fructose 1-phosphate D-glyceraldehyde-3-phosphate-lyase (EC 4.1.2.13), encoded by NMB1869.
- D-mannose-6-phosphate <-> D-Mannose1-phosphate in the cytosol. D-Mannose 6-phosphate 1,6-phosphomutase (EC 5.4.2.8), encoded by NMB0790.

heterolactic fermentation
- NAD + 6-Phospho-D-gluconate <-> NADH + CO2 + D-Ribulose5-phosphate in the cytosol. rxn11040 (EC 1.1.1.343, 1.1.1.44), encoded by NMB0015.

ATP biosynthesis
- ADP [cytosol] + Phosphate [cytosol] + 4 H+ [extracellular space] <-> H2O [cytosol] + ATP [cytosol] + 3 H+ [cytosol]. F(1)-ATPase (EC 3.6.3.14, 7.1.2.2), encoded by NMB1937 and NMB1933 and NMB1934 and NMB1935 and NMB1936.

adenosylcobalamin biosynthesis II (aerobic)
- S-Adenosyl-L-methionine + UroporphyrinogenIII <-> S-Adenosyl-homocysteine + H+ + Precorrin 1 in the cytosol. S-adenosyl-L-methionine:uroporphyrinogen-III C-methyltransferase (EC 2.1.1.107), encoded by NMB1194 and NMB1156.
- S-Adenosyl-L-methionine + Precorrin 1 <-> S-Adenosyl-homocysteine + Precorrin 2 in the cytosol. S-adenosyl-L-methionine:precorrin-1 C-methyltransferase (EC 2.1.1.107), encoded by NMB1194 and NMB1156.

D-Alanine metabolism
- L-Alanine <-> D-Alanine in the cytosol. alanine racemase (EC 5.1.1.1), encoded by NMB1651.
- ATP + 2 D-Alanine -> ADP + Phosphate + H+ + Ala-Ala in the cytosol. D-AlanineD-Alanine ligase (ADP-forming) (EC 6.3.2.4), no gene assigned.

superpathway of methylglyoxal degradation
- D-Lactate + Ubiquinone-8 -> Pyruvate + Ubiquinol-8 in the cytosol. D-lactate dehydrogenase (EC 1.1.-.-, 1.1.2.4, 1.1.5.-), encoded by NMB1685 and NMB0997.

ophiobolin F biosynthesis
- Isopentenyldiphosphate + Geranylgeranyl diphosphate -> PPi + H+ + pendp in the cytosol. geranylgeranyl-diphosphate:isopentenyl-diphosphate transtransferase (EC 2.5.1.81), encoded by NMB0326.

aerobic respiration I (cytochrome c)
- Succinate + Ubiquinone-8 <-> Fumarate + Ubiquinol-8 in the cytosol. fumarate reductase complex (i.e. FRD, involved in anaerobic respiration, repressed in aerobic respiration) (EC 1.3.5.1, 1.3.99.1), encoded by NMB0950 or (NMB0948 and NMB0949) or (NMB0951 and NMB0950).

Quinone Biosynthesis
- Isopentenyldiphosphate + pendp -> PPi + H+ + all-trans-Hexaprenyl diphosphate in the cytosol. PPTT (EC 2.5.1.-, 2.5.1.33), encoded by NMB0326.

beta-Alanine metabolism
- L-Aspartate + H+ -> CO2 + beta-Alanine in the cytosol. L-aspartate 1-carboxy-lyase (beta-alanine-forming) (EC 4.1.1.11, 4.1.1.15), encoded by NMB1282.
- ATP + beta-Alanine + Pantoate -> PPi + AMP + 2 H+ + PAN in the cytosol. (R)-Pantoate:beta-alanine ligase (AMP-forming) (EC 6.3.2.1), encoded by NMB0871.

long-chain fatty acid activation
- ATP + CoA + ocdca -> PPi + AMP + H+ + strcoa in the cytosol. acyl-coenzyme A ligase (EC 6.2.1.3), encoded by NMB1555 and NMB1276.
- ATP + CoA + Myristic acid -> PPi + AMP + H+ + Myristoyl-CoA in the cytosol. acyl-coenzyme A ligase (EC 6.2.1.3), encoded by NMB1555 and NMB1276.

Methionine and cysteine metabolism
- Succinate + H+ + Cystathionine <-> L-Cysteine + O-Succinyl-L-homoserine in the cytosol. O-Succinyl-L-homoserine succinate-lyase (adding cysteine) (EC 2.5.1.48), encoded by NMB0802.

Carbon fixation pathways in prokaryotes
- Fumarate + FADH2 -> FAD + Succinate + H+ in the cytosol. Succinate:(acceptor) oxidoreductase (EC 1.3.99.1), encoded by NMB0948 or NMB0949 or (NMB0951 and NMB0950).

Glycerolipid metabolism
- NAD + Glycerol <-> NADH + H+ + D-Glyceraldehyde in the cytosol. Glycerol:NAD+ oxidoreductase (EC 1.1.1.-, 1.1.1.1, 1.1.1.21), encoded by NMB1395 and NMB0546.

superpathway of cytosolic glycolysis (plants), pyruvate dehydrogenase and TCA cycle
- NAD + CoA + 2-Oxoglutarate <-> NADH + CO2 + Succinyl-CoA in the cytosol. 2-Oxoglutarate dehydrogenase complex (EC 1.2.1.M9, 1.2.4.2, 1.8.1.4), encoded by NMB0955 or NMB0957 or NMB0956.

Channel-type facilitator
- H+ [extracellular space] + K+ [cytosol] <-> H+ [cytosol] + K+ [extracellular space]. potassium transport out via proton antiport (EC 2.A.37.-.-), encoded by NMB0661 or NMB1614.

Nucleotide Metabolism
- AMP + Triphosphate <-> ADP + PPi in the cytosol. adenylate kinase (Inorganic triphosphate), encoded by NMB0823.

superpathway of histidine, purine, and pyrimidine biosynthesis
- S-Dihydroorotate + Ubiquinone-8 -> Orotate + Ubiquinol-8 in the cytosol. (S)-dihydroorotate:quinone oxidoreductase (EC 1.3.3.1, 1.3.5.2), encoded by NMB0221.

Respiration
- NADP + H+ + Reducedferredoxin <-> NADPH + Oxidizedferredoxin in the cytosol. Ferredoxin:NADP+ oxidoreductase (EC 1.18.1.2), encoded by NMB1450 and NMB1044.

pentose phosphate pathway (oxidative branch) I
- NADP + D-glucose-6-phosphate <-> NADPH + H+ + 6-phospho-D-glucono-1-5-lactone in the cytosol. D-glucose-6-phosphate:NADP+ 1-oxidoreductase (EC 1.1.1.363, 1.1.1.49), encoded by NMB1392.

Fatty acid activation
- ATP + CoA + octadecenoate -> PPi + AMP + Octadecenoyl-CoA in the cytosol. fatty-acid--CoA ligase (octadecenoate), encoded by NMB1555 and NMB1276.

Benzoate degradation
- 2-Hydroxymuconate -> 4-Oxalocrotonate in the cytosol. 4-oxalocrotonate tautomerase (EC 5.3.2.-, 5.3.2.6), encoded by NMB1474.

Phenylalanine metabolism
- 2-Oxoglutarate + L-Phenylalanine <-> L-Glutamate + Phenylpyruvate in the cytosol. L-Phenylalanine:2-oxoglutarate aminotransferase (EC 2.6.1.1, 2.6.1.5, 2.6.1.57), encoded by NMB1678 or NMB1582.

Threonine and Lysine Metabolism
- NADPH + NH3 + 2 H+ + tetrahydrodipicolinate -> NADP + meso-2,6-Diaminopimelate in the cytosol. diaminopimelate dehydrogenase, no gene assigned.

Fatty acid synthesis
- 16 NADPH + 15 H+ + Acetoacetyl-ACP + 7 Malonyl-acyl-carrierprotein- -> 8 H2O + 16 NADP + 7 CO2 + 7 ACP + Octadecanoyl-ACP in the cytosol. Fatty acid biosynthesis (n-C18:0), no gene assigned.

L-leucine degradation I
- NAD + CoA + 4MOP -> NADH + CO2 + Isovaleryl-CoA in the cytosol. 4-methyl-2-oxopentanoate:NAD+ oxidoreductase (CoA-mehtylpropanoylating) (EC 1.2.1.25), no gene assigned.

Valine, leucine, and isoleucine metabolism
- NAD + 2-Isopropylmalate -> NADH + CO2 + 4MOP in the cytosol. 3-isopropylmalate dehydrogenase, no gene assigned.

Lipids
- 12 NADPH + Acetyl-CoA + 17 H+ + 6 Malonyl-CoA -> 5 H2O + 12 NADP + 7 CoA + 6 CO2 + Myristic acid in the cytosol. b-ketoacyl synthetase (n-C14:0), no gene assigned.

L-isoleucine degradation I
- NAD + CoA + 3MOP -> NADH + CO2 + 2-Methylbutyryl-CoA in the cytosol. (S)-3-methyl-2-oxopentanoate:NAD+ 2-oxidoreductase (CoA-methylbutanoylating) (EC 1.2.1.-, 1.2.1.25), no gene assigned.

L-lysine biosynthesis I
- Pyruvate + L-Aspartate4-semialdehyde -> 2 H2O + H+ + Dihydrodipicolinate in the cytosol. L-Aspartate-4-semialdehyde hydro-lyase (adding pyruvate and cyclizing) (EC 4.2.1.52), no gene assigned.